One subsystem of Path2Models BMID000000141474, a genome-scale metabolic model of Roseobacter denitrificans (strain ATCC 33942 / OCh 114): 23 reactions and 47 genes.
The model assigns no subsystems; reactions are grouped by the KEGG pathway of their KEGG reaction, so a group may be only a fragment of its pathway. Arrows are two-way because the pipeline did not curate directions.

- H2O + dioxygen + 4-Imidazolone-5-propanoate <=> hydrogen peroxide + hydantoin-5-propionate in the intracellular. 4-imidazolone-5-propanoate:oxygen oxidoreductase (EC 1.14.13.-, 1.17.3.2), encoded by RD1_0005 or RD1_2312 or RD1_2331. KEGG R00069.
- H(+) + H2O + 4-Imidazolone-5-propanoate <=> H(+) + N-formimidoyl-L-glutamate(1-) in the intracellular. 4-imidazolone-5-propanoate amidohydrolase (EC 3.5.2.7), encoded by RD1_3677 or MetaCyc_GJIZ_3466_MONOMER. KEGG R02288.
- H2O + N-formimidoyl-L-glutamate(1-) <=> N-formyl-L-glutamate(2-) + NH4(+) in the intracellular. N-Formimino-L-glutamate iminohydrolase (EC 3.5.3.13), encoded by RD1_3676 or MetaCyc_GJIZ_3465_MONOMER. KEGG R02286.
- formate + L-glutamate <=> N-formyl-L-glutamate(2-) + H2O in the intracellular. N-Formyl-L-glutamate amidohydrolase (EC 3.5.1.68), encoded by RD1_0718 or MetaCyc_GJIZ_1948_MONOMER or MetaCyc_GJIZ_672_MONOMER or MetaCyc_GJIZ_3468_MONOMER. KEGG R00525.
- NH4(+) + trans-urocanate <=> L-histidine zwitterion in the intracellular. L-histidine ammonia-lyase (urocanate-forming) (EC 4.3.1.3), encoded by RD1_3678 or MetaCyc_GJIZ_3467_MONOMER. KEGG R01168.
- H2O + L-histidinal + NAD(+) <=> 2 H(+) + NADH(2-) + L-histidine zwitterion in the intracellular. L-histidinal:NAD+ oxidoreductase (EC 1.1.1.23), encoded by RD1_1068 or MetaCyc_GJIZ_1002_MONOMER or MetaCyc_GJIZ_3588_MONOMER or MetaCyc_GJIZ_3719_MONOMER. KEGG R01163.
- H(+) + S-adenosyl-L-homocysteine + N(pros)-methyl-L-histidine <=> L-histidine zwitterion + S-adenosyl-L-methionine in the intracellular. S-adenosyl-L-methionine:L-histidine N-methyltransferase (EC 2.1.1.-), encoded by RD1_2530. KEGG R01159.
- 2 H(+) + NADH(2-) + imidazole-4-acetate <=> imidazole-4-acetaldehyde + H2O + NAD(+) in the intracellular. Imidazole acetaldehyde:NAD+ oxidoreductase (EC 1.2.1.3), encoded by RD1_0633 or RD1_0660 or RD1_0840 or MetaCyc_GJIZ_594_MONOMER or MetaCyc_GJIZ_619_MONOMER. KEGG R04065.
- H(+) + NADH(2-) + L-histidinal <=> L-histidinol(1+) + NAD(+) in the intracellular. L-Histidinol:NAD+ oxidoreductase (EC 1.1.1.23), encoded by RD1_1068 or MetaCyc_GJIZ_1002_MONOMER or MetaCyc_GJIZ_3588_MONOMER or MetaCyc_GJIZ_3719_MONOMER. KEGG R03012.
- L-histidinol(1+) + phosphate <=> L-histidinol phosphate(1-) + H2O in the intracellular. L-Histidinol-phosphate phosphohydrolase (EC 3.1.3.15), encoded by MetaCyc_GJIZ_3352_MONOMER. KEGG R03013.
- 3-(imidazol-4-yl)-2-oxopropyl phosphate(2-) + L-glutamate <=> L-histidinol phosphate(1-) + 2-oxoglutarate in the intracellular. 5-Amino-2-oxopentanoate:2-oxoglutarate aminotransferase (EC 2.6.1.9), encoded by RD1_1752 or RD1_3388 or MetaCyc_GJIZ_1652_MONOMER or MetaCyc_GJIZ_3192_MONOMER. KEGG R03243.
- H(+) + H2O + 4-oxoglutaramate <=> H(+) + NH4(+) + 2-oxoglutarate in the intracellular. R00270, no gene assigned. KEGG R00270.
- H2O + N(tele)-methylhistaminium + dioxygen <=> NH4(+) + hydrogen peroxide + 1-methylimidazole-4-acetaldehyde in the intracellular. N-Methylhistamine:oxygen oxidoreductase (deaminating) (copper-containing) (EC 1.4.3.4), encoded by RD1_0535. KEGG R04674.
- H2O + N-formimidoyl-L-glutamate(1-) <=> formamide + L-glutamate in the intracellular. N-Formimino-L-glutamate formiminohydrolase (EC 3.5.3.8), encoded by RD1_3679 or MetaCyc_GJIZ_2555_MONOMER. KEGG R02285.
- H(+) + D-erythro-1-(imidazol-4-yl)glycerol 3-phosphate(2-) + 5-amino-1-(5-phospho-D-ribosyl)imidazole-4-carboxamide(2-) + L-glutamate <=> 5-[(5-phospho-1-deoxy-D-ribulos-1-ylimino)methylamino]-1-(5-phospho-D-ribosyl)imidazole-4-carboxamide + L-glutamine zwitterion in the intracellular. R04558 (EC 2.4.2.-, 4.1.3.-), encoded by RD1_3561 or RD1_3557 or MetaCyc_GJIZ_3353_MONOMER or MetaCyc_GJIZ_3357_MONOMER. KEGG R04558.
- 1-(5-phospho-D-ribosyl)-5-[(5-phospho-D-ribosylamino)methylideneamino]imidazole-4-carboxamide(4-) <=> 5-[(5-phospho-1-deoxy-D-ribulos-1-ylimino)methylamino]-1-(5-phospho-D-ribosyl)imidazole-4-carboxamide in the intracellular. N-(5'-Phospho-D-ribosylformimino)-5-amino-1- (5''-phospho-D-ribosyl)-4-imidazolecarboxamide ketol-isomerase (EC 5.3.1.16), encoded by RD1_3560 or MetaCyc_GJIZ_3356_MONOMER. KEGG R04640.
- L-glutamate + 5-formimidoyltetrahydrofolate(2-) <=> N-formimidoyl-L-glutamate(1-) + (6S)-5,6,7,8-tetrahydrofolate in the intracellular. 5-Formiminotetrahydrofolate:L-glutamate N-formiminotransferase (EC 2.1.2.5, 4.3.1.4), encoded by RD1_3679. KEGG R02287.
- H(+) + 4-Imidazolone-5-propanoate <=> H(+) + H2O + trans-urocanate in the intracellular. 4,5-Dihydro-4-oxo-5-imidazolepropanoate hydro-lyase (EC 4.2.1.49), encoded by RD1_3682 or MetaCyc_GJIZ_3471_MONOMER. KEGG R02914.
- ATP + 5-phosphoribosyl diphosphate <=> diphosphate(3-) + 1-(5-phospho-D-ribosyl)-ATP in the intracellular. 1-(5-phospho-D-ribosyl)-ATP:diphosphate phospho-alpha-D-ribosyl-transferase (EC 2.4.2.17), encoded by RD1_4063 or RD1_4064 or MetaCyc_GJIZ_3825_MONOMER. KEGG R01071.
- H(+) + diphosphate(3-) + 1-(5-phosphoribosyl)-5'-AMP <=> 1-(5-phospho-D-ribosyl)-ATP + H2O in the intracellular. Phosphoribosyl-ATP pyrophosphohydrolase (EC 3.6.1.31), encoded by RD1_3562 or MetaCyc_GJIZ_3358_MONOMER. KEGG R04035.
- 3-(imidazol-4-yl)-2-oxopropyl phosphate(2-) + H2O <=> D-erythro-1-(imidazol-4-yl)glycerol 3-phosphate(2-) in the intracellular. D-erythro-1-(Imidazol-4-yl)glycerol 3-phosphate hydro-lyase (EC 4.2.1.19), encoded by RD1_3556 or MetaCyc_GJIZ_3352_MONOMER. KEGG R03457.
- 1-(5-phospho-D-ribosyl)-5-[(5-phospho-D-ribosylamino)methylideneamino]imidazole-4-carboxamide(4-) <=> 1-(5-phosphoribosyl)-5'-AMP + H2O in the intracellular. 1-(5-phospho-D-ribosyl)-AMP 1,6-hydrolase (EC 3.5.4.19), encoded by RD1_2607 or MetaCyc_GJIZ_2457_MONOMER. KEGG R04037.
- H(+) + H2O + 4-Imidazolone-5-propanoate <=> H(+) + formyl-isoglutamine in the intracellular. R04282, no gene assigned. KEGG R04282.

Genes: RD1_0005, RD1_2312, RD1_2331, RD1_3676, MetaCyc_GJIZ_3465_MONOMER, RD1_0718, MetaCyc_GJIZ_1948_MONOMER, MetaCyc_GJIZ_672_MONOMER, MetaCyc_GJIZ_3468_MONOMER, RD1_3679, MetaCyc_GJIZ_2555_MONOMER, RD1_3677, MetaCyc_GJIZ_3466_MONOMER, RD1_3682, MetaCyc_GJIZ_3471_MONOMER, RD1_3678, MetaCyc_GJIZ_3467_MONOMER, RD1_0633, RD1_0660, RD1_0840, MetaCyc_GJIZ_594_MONOMER, MetaCyc_GJIZ_619_MONOMER, RD1_0535, RD1_4063, RD1_4064, MetaCyc_GJIZ_3825_MONOMER, RD1_1068, MetaCyc_GJIZ_1002_MONOMER, MetaCyc_GJIZ_3588_MONOMER, MetaCyc_GJIZ_3719_MONOMER, RD1_1752, RD1_3388, MetaCyc_GJIZ_1652_MONOMER, MetaCyc_GJIZ_3192_MONOMER, RD1_3556, MetaCyc_GJIZ_3352_MONOMER, RD1_3560, MetaCyc_GJIZ_3356_MONOMER, RD1_2607, MetaCyc_GJIZ_2457_MONOMER, RD1_3562, MetaCyc_GJIZ_3358_MONOMER, RD1_3561, RD1_3557, MetaCyc_GJIZ_3353_MONOMER, MetaCyc_GJIZ_3357_MONOMER, RD1_2530

Subsystem: Histidine metabolism